Reactions with no subsystem in Ehrlichia chaffeensis str. Arkansas
Subsystem of KBase model GCF_000013145.1, a genome-scale metabolic model of Ehrlichia chaffeensis str. Arkansas. It holds 184 reactions and 128 genes.

1. citrate hydroxymutase, EC 4.2.1.3
   Citrate <-> Isocitrate  (cytosol)
   Genes: ECH_RS04195

2. [Acyl-carrier-protein] acetyltransferase
   CoA + Myristoyl-ACP <-> Myristoyl-CoA + ACP  (cytosol)
   Genes: ECH_RS00960

3. myristoyl-glycerol-3-phosphate O-acyltransferase, EC 2.3.1.15
   Glycerol-3-phosphate + Myristoyl-CoA -> CoA + 1-tetradecanoyl-sn-glycerol 3-phosphate  (cytosol)
   Genes: ECH_RS01845 and ECH_RS00145

4. myristoyl-1-acylglycerol-3-phosphate O-acyltransferase, EC 2.3.1.51
   H+ + Myristoyl-CoA + 1-tetradecanoyl-sn-glycerol 3-phosphate -> CoA + 1,2-ditetradecanoyl-sn-glycerol 3-phosphate  (cytosol)
   Genes: ECH_RS00330

5. stearyl-ACP:[acyl-carrier-protein] transferase, EC 2.3.1.3
   CoA + H+ + Octodecanoyl-ACP <-> strcoa + ACP  (cytosol)
   Genes: ECH_RS00960

6. stearoyl-1-acylglycerol-3-phosphate O-acyltransferase, EC 2.3.1.51
   H+ + strcoa + 1-octadecanoyl-sn-glycerol 3-phosphate -> CoA + 1,2-dioctadecanoyl-sn-glycerol 3-phosphate  (cytosol)
   Genes: ECH_RS00330

7. 13-methyl-tetra-decanoyl-ACP:[acyl-carrier-protein] transferase, EC 2.3.1.0
   CoA + 2 H+ + 13-methyl-tetra-decanoyl-ACP <-> fa3coa + ACP  (cytosol)
   Genes: ECH_RS00960

8. isopentadecanoyl-glycerol-3-phosphate O-acyltransferase, EC 2.3.1.15
   Glycerol-3-phosphate + fa3coa -> CoA + 1-isopentadecanoyl-sn-glycerol 3-phosphate  (cytosol)
   Genes: ECH_RS01845 and ECH_RS00145

9. isopentadecanoyl-1-acylglycerol-3-phosphate O-acyltransferase, EC 2.3.1.51
   fa3coa + 1-isopentadecanoyl-sn-glycerol 3-phosphate -> CoA + H+ + 1,2-diisopentadecanoyl-sn-glycerol 3-phosphate  (cytosol)
   Genes: ECH_RS00330

10. isopentadecanoyl-phosphatidate cytidylyltransferase, EC 2.7.7.41
   CTP + 1,2-diisopentadecanoyl-sn-glycerol 3-phosphate <-> PPi + H+ + CDP-1,2-diisopentadecanoylglycerol  (cytosol)
   Genes: ECH_RS01095

11. isopentadecanoyl-CDPdiacylglycerol:sn-glycerol-3-phosphate 3-phosphatidyltransferase, EC 2.7.8.5
   Glycerol-3-phosphate + CDP-1,2-diisopentadecanoylglycerol <-> CMP + Diisopentadecanoylphosphatidylglycerophosphate  (cytosol)
   Genes: ECH_RS04380

12. isopentadecanoyl-Phosphatidylglycerophosphate phosphohydrolase, EC 3.1.3.27
   H2O + Diisopentadecanoylphosphatidylglycerophosphate -> Phosphate + H+ + Diisopentadecanoylphosphatidylglycerol  (cytosol)
   Genes: ECH_RS03725

13. isopentadecanoyl-CDPdiacylglycerol-serine O-phosphatidyltransferase, EC 2.7.8.8
   L-Serine + CDP-1,2-diisopentadecanoylglycerol -> CMP + 2 H+ + Diisopentadecanoylphosphatidylserine  (cytosol)
   Genes: ECH_RS03235

14. isopentadecanoyl-phosphatidylserine decarboxylase, EC 4.1.1.65
   2 H+ + Diisopentadecanoylphosphatidylserine <-> CO2 + Diisopentadecanoylphosphatidylethanolamine  (cytosol)
   Genes: ECH_RS03230

15. 2-methylbutanoyl-CoA:[acyl-carrier-protein] transferase, EC 2.3.1.0
   2-Methylbutyryl-CoA + ACP <-> CoA + H+ + 2-methylbutyryl-ACP  (cytosol)
   Genes: ECH_RS00960

16. 4-methyl-3-oxo-hexanoyl-ACP:malonyl-[acyl-carrier-protein] C-acyltransferase (decarboxylating), EC 2.3.1.0
   Malonyl-acyl-carrierprotein- + 2-methylbutyryl-ACP -> CO2 + ACP + 4-methyl-3-oxo-hexanoyl-ACP  (cytosol)
   Genes: ECH_RS03625 and ECH_RS01850

17. 2-methylpropionyl-CoA:[acyl-carrier-protein] transferase, EC 2.3.1.0
   Isobutyryl-CoA + ACP <-> CoA + H+ + isobutyryl-ACP  (cytosol)
   Genes: ECH_RS00960

18. 2-methylpropionyl-ACP:malonyl-[acyl-carrier-protein] C-acyltransferase (decarboxylating), EC 2.3.1.0
   Malonyl-acyl-carrierprotein- + isobutyryl-ACP -> CO2 + ACP + 4-methyl-3-oxo-pentanoyl-ACP  (cytosol)
   Genes: ECH_RS03625 and ECH_RS01850

19. 14-methyl-hexa-decanoyl-ACP:[acyl-carrier-protein] transferase, EC 2.3.1.0
   CoA + 2 H+ + 14-methyl-hexa-decanoyl-ACP <-> fa12coa + ACP  (cytosol)
   Genes: ECH_RS00960

20. anteisoheptadecanoyl-1-acylglycerol-3-phosphate O-acyltransferase, EC 2.3.1.51
   fa12coa + 1-anteisoheptadecanoyl-sn-glycerol 3-phosphate -> CoA + H+ + 1,2-dianteisoheptadecanoyl-sn-glycerol 3-phosphate  (cytosol)
   Genes: ECH_RS00330

21. anteisoheptadecanoyl-phosphatidate cytidylyltransferase, EC 2.7.7.41
   CTP + 1,2-dianteisoheptadecanoyl-sn-glycerol 3-phosphate <-> PPi + H+ + CDP-1,2-dianteisoheptadecanoylglycerol  (cytosol)
   Genes: ECH_RS01095

22. anteisoheptadecanoyl-CDPdiacylglycerol-serine O-phosphatidyltransferase, EC 2.7.8.8
   L-Serine + CDP-1,2-dianteisoheptadecanoylglycerol -> CMP + 2 H+ + Dianteisoheptadecanoylphosphatidylserine  (cytosol)
   Genes: ECH_RS03235

23. anteisoheptadecanoyl-phosphatidylserine decarboxylase, EC 4.1.1.65
   2 H+ + Dianteisoheptadecanoylphosphatidylserine <-> CO2 + Dianteisoheptadecanoylphosphatidylethanolamine  (cytosol)
   Genes: ECH_RS03230

24. GramNegativeBiomass auto biomass
   35.5403 H2O + 40.1102 ATP + 0.00309647 NAD + 0.00309647 NADP + 0.00309647 CoA + 0.00309647 FAD + 0.00309647 Pyridoxal phosphate + 0.00309647 S-Adenosyl-L-methionine + 0.219088 L-Glutamate + 0.00309647 Heme + 0.00309647 Mn2+ + 0.50987 Glycine + 0.00309647 Zn2+ + 0.427934 L-Alanine + 0.135407 GTP + 0.285438 L-Lysine + 0.200831 L-Aspartate + 0.00309647 GSH + 0.00309647 Sulfate + 0.246697 L-Arginine + 0.0841036 CTP + 0.219088 L-Glutamine + 0.179456 L-Serine + 0.00309647 TPP + 0.00309647 Cu2+ + 0.127801 L-Methionine + 0.0908319 UTP + 0.00309647 Ca2+ + 0.0472019 L-Tryptophan + 0.154519 L-Phenylalanine + 0.120677 L-Tyrosine + 0.0761465 L-Cysteine + 0.00309647 Tetrahydrofolate + 0.00309647 Cl- + 0.375389 L-Leucine + 0.0224015 dATP + 0.00309647 Putrescine + 0.0792636 L-Histidine + 0.184355 L-Proline + 0.200831 L-Asparagine + 0.00309647 Co2+ + 0.352233 L-Valine + 0.211073 L-Threonine + 0.00309647 Calomide + 0.00309647 10-Formyltetrahydrofolate + 0.00309647 K+ + 0.00309647 Riboflavin + 0.00964643 dGTP + 0.00309647 Mg + 0.00309647 Spermidine + 0.241799 L-Isoleucine + 0.00309647 5-Methyltetrahydrofolate + 0.00964643 dCTP + 0.0224015 TTP + 0.00309647 Siroheme + 0.0250106 Bactoprenyl diphosphate + 0.00309647 Fe2+ + 0.00309647 fe3 + 0.00309647 ACP + 0.00309647 2-Demethylmenaquinone 8 + 0.0250106 core oligosaccharide lipid A + 0.00309647 Menaquinone 8 + 0.010648 phosphatidylethanolamine dioctadecanoyl + 0.010648 Phosphatidylglycerol dioctadecanoyl + 0.00309647 Ubiquinone-8 + 0.0250106 Peptidoglycan polymer (n subunits) + 0.010648 Diisoheptadecanoylphosphatidylethanolamine + 0.010648 Dianteisoheptadecanoylphosphatidylethanolamine + 0.010648 Diisoheptadecanoylphosphatidylglycerol + 0.010648 Dianteisoheptadecanoylphosphatidylglycerol + 0.010648 Stearoylcardiolipin (B. subtilis) + 0.010648 Isoheptadecanoylcardiolipin (B. subtilis) + 0.010648 Anteisoheptadecanoylcardiolipin (B. subtilis) + Protein biosynthesis + DNA replication + RNA transcription -> 40 ADP + 39.9969 Phosphate + 0.484614 PPi + 40 H+ + 0.00309647 Dimethylbenzimidazole + 0.00309647 Cobinamide + Biomass + 0.00309647 apo-ACP + 0.0250106 Peptidoglycan polymer (n-1 subunits)  (cytosol)

25. Peptidoglycan subunit synthesis
   Undecaprenyl-diphospho-N-acetylmuramoyl--N-acetylglucosamine-L-ala-D-glu-meso-2-6-diaminopimeloyl-D-ala-D-ala + Peptidoglycan polymer (n-1 subunits) -> Bactoprenyl diphosphate + Peptidoglycan polymer (n subunits)  (cytosol)

26. anteisoheptadecanoyl-CDPdiacylglycerol:sn-glycerol-3-phosphate 3-phosphatidyltransferase, EC 2.7.8.5
   Glycerol-3-phosphate + CDP-1,2-dianteisoheptadecanoylglycerol <-> CMP + Dianteisoheptadecanoylphosphatidylglycerophosphate  (cytosol)
   Genes: ECH_RS04380

27. anteisoheptadecanoyl-Phosphatidylglycerophosphate phosphohydrolase, EC 3.1.3.27
   H2O + Dianteisoheptadecanoylphosphatidylglycerophosphate -> Phosphate + H+ + Dianteisoheptadecanoylphosphatidylglycerol  (cytosol)
   Genes: ECH_RS03725

28. anteisoheptadecanoyl-cardiolipin synthase
   2 Dianteisoheptadecanoylphosphatidylglycerol -> Glycerol + Anteisoheptadecanoylcardiolipin (B. subtilis)  (cytosol)

29. Glycerol hydro-lyase, EC 4.2.1.30
   Glycerol -> H2O + Lactaldehyde  (cytosol)

30. anteisoheptadecanoyl-glycerol-3-phosphate O-acyltransferase, EC 2.3.1.15
   Glycerol-3-phosphate + fa12coa -> CoA + 1-anteisoheptadecanoyl-sn-glycerol 3-phosphate  (cytosol)
   Genes: ECH_RS01845 and ECH_RS00145

31. 12-methyl-tetra-decanoyl-ACP:[acyl-carrier-protein] transferase, EC 2.3.1.0
   CoA + 2 H+ + 12-methyl-tetra-decanoyl-ACP <-> fa4coa + ACP  (cytosol)
   Genes: ECH_RS00960

32. anteisopentadecanoyl-glycerol-3-phosphate O-acyltransferase, EC 2.3.1.15
   Glycerol-3-phosphate + fa4coa -> CoA + 1-anteisopentadecanoyl-sn-glycerol 3-phosphate  (cytosol)
   Genes: ECH_RS01845 and ECH_RS00145

33. anteisopentadecanoyl-1-acylglycerol-3-phosphate O-acyltransferase, EC 2.3.1.51
   fa4coa + 1-anteisopentadecanoyl-sn-glycerol 3-phosphate -> CoA + H+ + 1,2-dianteisopentadecanoyl-sn-glycerol 3-phosphate  (cytosol)
   Genes: ECH_RS00330

34. anteisopentadecanoyl-phosphatidate cytidylyltransferase, EC 2.7.7.41
   CTP + 1,2-dianteisopentadecanoyl-sn-glycerol 3-phosphate <-> PPi + H+ + CDP-1,2-dianteisopentadecanoylglycerol  (cytosol)
   Genes: ECH_RS01095

35. anteisopentadecanoyl-CDPdiacylglycerol-serine O-phosphatidyltransferase, EC 2.7.8.8
   L-Serine + CDP-1,2-dianteisopentadecanoylglycerol -> CMP + 2 H+ + Dianteisopentadecanoylphosphatidylserine  (cytosol)
   Genes: ECH_RS03235

36. anteisopentadecanoyl-phosphatidylserine decarboxylase, EC 4.1.1.65
   2 H+ + Dianteisopentadecanoylphosphatidylserine <-> CO2 + Dianteisopentadecanoylphosphatidylethanolamine  (cytosol)
   Genes: ECH_RS03230

37. anteisopentadecanoyl-CDPdiacylglycerol:sn-glycerol-3-phosphate 3-phosphatidyltransferase, EC 2.7.8.5
   Glycerol-3-phosphate + CDP-1,2-dianteisopentadecanoylglycerol <-> CMP + Dianteisopentadecanoylphosphatidylglycerophosphate  (cytosol)
   Genes: ECH_RS04380

38. anteisopentadecanoyl-Phosphatidylglycerophosphate phosphohydrolase, EC 3.1.3.27
   H2O + Dianteisopentadecanoylphosphatidylglycerophosphate -> Phosphate + H+ + Dianteisopentadecanoylphosphatidylglycerol  (cytosol)
   Genes: ECH_RS03725

39. 12-methyl-tridecanoyl-ACP:[acyl-carrier-protein] transferase, EC 2.3.1.0
   CoA + 2 H+ + 12-methyl-tridecanoyl-ACP <-> fa1coa + ACP  (cytosol)
   Genes: ECH_RS00960

40. isotetradecanoyl-1-acylglycerol-3-phosphate O-acyltransferase, EC 2.3.1.51
   fa1coa + 1-isotetradecanoyl-sn-glycerol 3-phosphate -> CoA + H+ + 1,2-diisotetradecanoyl-sn-glycerol 3-phosphate  (cytosol)
   Genes: ECH_RS00330

41. isotetradecanoyl-phosphatidate cytidylyltransferase, EC 2.7.7.41
   CTP + 1,2-diisotetradecanoyl-sn-glycerol 3-phosphate <-> PPi + H+ + CDP-1,2-diisotetradecanoylglycerol  (cytosol)
   Genes: ECH_RS01095

42. isotetradecanoyl-CDPdiacylglycerol-serine O-phosphatidyltransferase, EC 2.7.8.8
   L-Serine + CDP-1,2-diisotetradecanoylglycerol -> CMP + 2 H+ + Diisotetradecanoylphosphatidylserine  (cytosol)
   Genes: ECH_RS03235

43. isotetradecanoyl-phosphatidylserine decarboxylase, EC 4.1.1.65
   2 H+ + Diisotetradecanoylphosphatidylserine <-> CO2 + Diisotetradecanoylphosphatidylethanolamine  (cytosol)
   Genes: ECH_RS03230

44. isotetradecanoyl-CDPdiacylglycerol:sn-glycerol-3-phosphate 3-phosphatidyltransferase, EC 2.7.8.5
   Glycerol-3-phosphate + CDP-1,2-diisotetradecanoylglycerol <-> CMP + Diisotetradecanoylphosphatidylglycerophosphate  (cytosol)
   Genes: ECH_RS04380

45. isotetradecanoyl-Phosphatidylglycerophosphate phosphohydrolase, EC 3.1.3.27
   H2O + Diisotetradecanoylphosphatidylglycerophosphate -> Phosphate + H+ + Diisotetradecanoylphosphatidylglycerol  (cytosol)
   Genes: ECH_RS03725

46. isotetradecanoyl-glycerol-3-phosphate O-acyltransferase, EC 2.3.1.15
   Glycerol-3-phosphate + fa1coa -> CoA + 1-isotetradecanoyl-sn-glycerol 3-phosphate  (cytosol)
   Genes: ECH_RS01845 and ECH_RS00145

47. 15-methyl-hexa-decanoyl-ACP:[acyl-carrier-protein] transferase, EC 2.3.1.0
   CoA + 2 H+ + 15-methyl-hexa-decanoyl-ACP <-> fa11coa + ACP  (cytosol)
   Genes: ECH_RS00960

48. isoheptadecanoyl-glycerol-3-phosphate O-acyltransferase, EC 2.3.1.15
   Glycerol-3-phosphate + fa11coa -> CoA + 1-isoheptadecanoyl-sn-glycerol 3-phosphate  (cytosol)
   Genes: ECH_RS01845 and ECH_RS00145

49. isoheptadecanoyl-1-acylglycerol-3-phosphate O-acyltransferase, EC 2.3.1.51
   fa11coa + 1-isoheptadecanoyl-sn-glycerol 3-phosphate -> CoA + H+ + 1,2-diisoheptadecanoyl-sn-glycerol 3-phosphate  (cytosol)
   Genes: ECH_RS00330

50. isoheptadecanoyl-phosphatidate cytidylyltransferase, EC 2.7.7.41
   CTP + 1,2-diisoheptadecanoyl-sn-glycerol 3-phosphate <-> PPi + H+ + CDP-1,2-diisoheptadecanoylglycerol  (cytosol)
   Genes: ECH_RS01095

51. isoheptadecanoyl-CDPdiacylglycerol-serine O-phosphatidyltransferase, EC 2.7.8.8
   L-Serine + CDP-1,2-diisoheptadecanoylglycerol -> CMP + 2 H+ + Diisoheptadecanoylphosphatidylserine  (cytosol)
   Genes: ECH_RS03235

52. isoheptadecanoyl-phosphatidylserine decarboxylase, EC 4.1.1.65
   2 H+ + Diisoheptadecanoylphosphatidylserine <-> CO2 + Diisoheptadecanoylphosphatidylethanolamine  (cytosol)
   Genes: ECH_RS03230

53. isoheptadecanoyl-CDPdiacylglycerol:sn-glycerol-3-phosphate 3-phosphatidyltransferase, EC 2.7.8.5
   Glycerol-3-phosphate + CDP-1,2-diisoheptadecanoylglycerol <-> CMP + Diisoheptadecanoylphosphatidylglycerophosphate  (cytosol)
   Genes: ECH_RS04380

54. isoheptadecanoyl-Phosphatidylglycerophosphate phosphohydrolase, EC 3.1.3.27
   H2O + Diisoheptadecanoylphosphatidylglycerophosphate -> Phosphate + H+ + Diisoheptadecanoylphosphatidylglycerol  (cytosol)
   Genes: ECH_RS03725

55. isoheptadecanoyl-cardiolipin synthase
   2 Diisoheptadecanoylphosphatidylglycerol -> Glycerol + Isoheptadecanoylcardiolipin (B. subtilis)  (cytosol)

56. 14-methyl-pentadecanoyl-ACP:[acyl-carrier-protein] transferase, EC 2.3.1.0
   CoA + 2 H+ + 14-methyl-pentadecanoyl-ACP <-> fa6coa + ACP  (cytosol)
   Genes: ECH_RS00960

57. isohexadecanoyl-1-acylglycerol-3-phosphate O-acyltransferase, EC 2.3.1.51
   fa6coa + 1-isohexadecanoyl-sn-glycerol 3-phosphate -> CoA + H+ + 1,2-diisohexadecanoyl-sn-glycerol 3-phosphate  (cytosol)
   Genes: ECH_RS00330

58. isohexadecanoyl-phosphatidate cytidylyltransferase, EC 2.7.7.41
   CTP + 1,2-diisohexadecanoyl-sn-glycerol 3-phosphate <-> PPi + H+ + CDP-1,2-diisohexadecanoylglycerol  (cytosol)
   Genes: ECH_RS01095

59. isohexadecanoyl-CDPdiacylglycerol-serine O-phosphatidyltransferase, EC 2.7.8.8
   L-Serine + CDP-1,2-diisohexadecanoylglycerol -> CMP + 2 H+ + Diisohexadecanoylphosphatidylserine  (cytosol)
   Genes: ECH_RS03235

60. isohexadecanoyl-phosphatidylserine decarboxylase, EC 4.1.1.65
   2 H+ + Diisohexadecanoylphosphatidylserine <-> CO2 + Diisohexadecanoylphosphatidylethanolamine  (cytosol)
   Genes: ECH_RS03230

61. isohexadecanoyl-CDPdiacylglycerol:sn-glycerol-3-phosphate 3-phosphatidyltransferase, EC 2.7.8.5
   Glycerol-3-phosphate + CDP-1,2-diisohexadecanoylglycerol <-> CMP + Diisohexadecanoylphosphatidylglycerophosphate  (cytosol)
   Genes: ECH_RS04380

62. isohexadecanoyl-Phosphatidylglycerophosphate phosphohydrolase, EC 3.1.3.27
   H2O + Diisohexadecanoylphosphatidylglycerophosphate -> Phosphate + H+ + Diisohexadecanoylphosphatidylglycerol  (cytosol)
   Genes: ECH_RS03725

63. isohexadecanoyl-glycerol-3-phosphate O-acyltransferase, EC 2.3.1.15
   Glycerol-3-phosphate + fa6coa -> CoA + 1-isohexadecanoyl-sn-glycerol 3-phosphate  (cytosol)
   Genes: ECH_RS01845 and ECH_RS00145

64. 3-methylbutanoyl-CoA:[acyl-carrier-protein] transferase, EC 2.3.1.0
   Isovaleryl-CoA + ACP <-> CoA + H+ + isovaleryl-ACP  (cytosol)
   Genes: ECH_RS00960

65. 3-methylbutanoyl-ACP:malonyl-[acyl-carrier-protein] C-acyltransferase (decarboxylating), EC 2.3.1.0
   Malonyl-acyl-carrierprotein- + isovaleryl-ACP -> CO2 + ACP + 5-methyl-3-oxo-hexanoyl-ACP  (cytosol)
   Genes: ECH_RS03625 and ECH_RS01850

66. 5-methyl-3-oxo-hexanoyl-ACP:NADP+ oxidoreductase, EC 1.1.1.0
   NADPH + H+ + 5-methyl-3-oxo-hexanoyl-ACP <-> NADP + 5-methyl-3-hydroxy-hexanoyl-ACP  (cytosol)
   Genes: ECH_RS02820

67. 5-methyl-3-hydroxy-hexanoyl-ACP hydro-lyase, EC 4.2.1.0
   5-methyl-3-hydroxy-hexanoyl-ACP -> H2O + 5-methyl-trans-hex-2-enoyl-ACP  (cytosol)

68. 5-methyl-trans-hex-2-enoyl-ACP:NAD+ oxidoreductase (A-specific), EC 1.3.1.0
   NADH + H+ + 5-methyl-trans-hex-2-enoyl-ACP -> NAD + 5-methyl-hexanoyl-ACP  (cytosol)
   Genes: ECH_RS03370

69. 5-methyl-hexanoyl-ACP:malonyl-[acyl-carrier-protein] C-acyltransferase (decarboxylating), EC 2.3.1.0
   Malonyl-acyl-carrierprotein- + 5-methyl-hexanoyl-ACP -> CO2 + ACP + 7-methyl-3-oxo-octanoyl-ACP  (cytosol)
   Genes: ECH_RS03625 and ECH_RS01850

70. 7-methyl-3-oxo-octanoyl-ACP:NADP+ oxidoreductase, EC 1.1.1.0
   NADPH + H+ + 7-methyl-3-oxo-octanoyl-ACP <-> NADP + 7-methyl-3-hydroxy-octanoyl-ACP  (cytosol)
   Genes: ECH_RS02820

71. 7-methyl-3-hydroxy-octanoyl-ACP hydro-lyase, EC 4.2.1.0
   7-methyl-3-hydroxy-octanoyl-ACP -> H2O + 7-methyl-trans-oct-2-enoyl-ACP  (cytosol)

72. 7-methyl-trans-oct-2-enoyl-ACP:NAD+ oxidoreductase (A-specific), EC 1.3.1.0
   NADH + H+ + 7-methyl-trans-oct-2-enoyl-ACP -> NAD + 7-methyl-octanoyl-ACP  (cytosol)
   Genes: ECH_RS03370

73. 7-methyl-octanoyl-ACP:malonyl-[acyl-carrier-protein] C-acyltransferase (decarboxylating), EC 2.3.1.0
   Malonyl-acyl-carrierprotein- + 7-methyl-octanoyl-ACP -> CO2 + ACP + 9-methyl-3-oxo-decanoyl-ACP  (cytosol)
   Genes: ECH_RS03625 and ECH_RS01850

74. 9-methyl-3-oxo-decanoyl-ACP:NADP+ oxidoreductase, EC 1.1.1.0
   NADPH + H+ + 9-methyl-3-oxo-decanoyl-ACP <-> NADP + 9-methyl-3-hydroxy-decanoyl-ACP  (cytosol)
   Genes: ECH_RS02820

75. 9-methyl-3-hydroxy-decanoyl-ACP hydro-lyase, EC 4.2.1.0
   9-methyl-3-hydroxy-decanoyl-ACP -> H2O + 9-methyl-trans-dec-2-enoyl-ACP  (cytosol)

76. 9-methyl-trans-dec-2-enoyl-ACP:NAD+ oxidoreductase (A-specific), EC 1.3.1.0
   NADH + H+ + 9-methyl-trans-dec-2-enoyl-ACP -> NAD + 9-methyl-decanoyl-ACP  (cytosol)
   Genes: ECH_RS03370

77. 9-methyl-decanoyl-ACP:malonyl-[acyl-carrier-protein] C-acyltransferase (decarboxylating), EC 2.3.1.0
   Malonyl-acyl-carrierprotein- + 9-methyl-decanoyl-ACP -> CO2 + ACP + 11-methyl-3-oxo-dodecanoyl-ACP  (cytosol)
   Genes: ECH_RS03625 and ECH_RS01850

78. 11-methyl-3-oxo-dodecanoyl-ACP:NADP+ oxidoreductase, EC 1.1.1.0
   NADPH + H+ + 11-methyl-3-oxo-dodecanoyl-ACP <-> NADP + 11-methyl-3-hydroxy-dodecanoyl-ACP  (cytosol)
   Genes: ECH_RS02820

79. 11-methyl-3-hydroxy-dodecanoyl-ACP hydro-lyase, EC 4.2.1.0
   11-methyl-3-hydroxy-dodecanoyl-ACP -> H2O + 11-methyl-trans-dodec-2-enoyl-ACP  (cytosol)

80. 11-methyl-trans-dodec-2-enoyl-ACP:NAD+ oxidoreductase (A-specific), EC 1.3.1.0
   NADH + H+ + 11-methyl-trans-dodec-2-enoyl-ACP -> NAD + 11-methyl-dodecanoyl-ACP  (cytosol)
   Genes: ECH_RS03370

81. 11-methyl-dodecanoyl-ACP:malonyl-[acyl-carrier-protein] C-acyltransferase (decarboxylating), EC 2.3.1.0
   Malonyl-acyl-carrierprotein- + 11-methyl-dodecanoyl-ACP -> CO2 + ACP + 13-methyl-3-oxo-tetra-decanoyl-ACP  (cytosol)
   Genes: ECH_RS03625 and ECH_RS01850

82. 13-methyl-3-oxo-tetra-decanoyl-ACP:NADP+ oxidoreductase, EC 1.1.1.0
   NADPH + H+ + 13-methyl-3-oxo-tetra-decanoyl-ACP <-> NADP + 13-methyl-3-hydroxy-tetra-decanoyl-ACP  (cytosol)
   Genes: ECH_RS02820

83. 13-methyl-3-hydroxy-tetra-decanoyl-ACP hydro-lyase, EC 4.2.1.0
   13-methyl-3-hydroxy-tetra-decanoyl-ACP -> H2O + 13-methyl-trans-tetra-dec-2-enoyl-ACP  (cytosol)

84. 13-methyl-trans-tetra-dec-2-enoyl-ACP:NAD+ oxidoreductase (A-specific), EC 1.3.1.0
   NADH + H+ + 13-methyl-trans-tetra-dec-2-enoyl-ACP -> NAD + 13-methyl-tetra-decanoyl-ACP  (cytosol)
   Genes: ECH_RS03370

85. 13-methyl-tetra-decanoyl-ACP:malonyl-[acyl-carrier-protein] C-acyltransferase (decarboxylating), EC 2.3.1.0
   Malonyl-acyl-carrierprotein- + 13-methyl-tetra-decanoyl-ACP -> CO2 + ACP + 15-methyl-3-oxo-hexa-decanoyl-ACP  (cytosol)
   Genes: ECH_RS03625 and ECH_RS01850

86. 15-methyl-3-oxo-hexa-decanoyl-ACP:NADP+ oxidoreductase, EC 1.1.1.0
   NADPH + H+ + 15-methyl-3-oxo-hexa-decanoyl-ACP <-> NADP + 15-methyl-3-hydroxy-hexa-decanoyl-ACP  (cytosol)
   Genes: ECH_RS02820

87. 15-methyl-3-hydroxy-hexa-decanoyl-ACP hydro-lyase, EC 4.2.1.0
   15-methyl-3-hydroxy-hexa-decanoyl-ACP -> H2O + 15-methyl-trans-hexa-dec-2-enoyl-ACP  (cytosol)

88. 15-methyl-trans-hexa-dec-2-enoyl-ACP:NAD+ oxidoreductase (A-specific), EC 1.3.1.0
   NADH + H+ + 15-methyl-trans-hexa-dec-2-enoyl-ACP -> NAD + 15-methyl-hexa-decanoyl-ACP  (cytosol)
   Genes: ECH_RS03370

89. 4-methyl-3-oxo-pentanoyl-ACP:NADP+ oxidoreductase, EC 1.1.1.0
   NADPH + H+ + 4-methyl-3-oxo-pentanoyl-ACP <-> NADP + 4-methyl-3-hydroxy-pentanoyl-ACP  (cytosol)
   Genes: ECH_RS02820

90. 4-methyl-3-oxo-hexanoyl-ACP:NADP+ oxidoreductase, EC 1.1.1.0
   NADPH + H+ + 4-methyl-3-oxo-hexanoyl-ACP <-> NADP + 4-methyl-3-hydroxy-hexanoyl-ACP  (cytosol)
   Genes: ECH_RS02820

91. 4-methyl-3-hydroxy-hexanoyl-ACP hydro-lyase, EC 4.2.1.0
   4-methyl-3-hydroxy-hexanoyl-ACP -> H2O + 4-methyl-trans-hex-2-enoyl-ACP  (cytosol)

92. 4-methyl-trans-hex-2-enoyl-ACP:NAD+ oxidoreductase (A-specific), EC 1.3.1.0
   NADH + H+ + 4-methyl-trans-hex-2-enoyl-ACP -> NAD + 4-methyl-hexanoyl-ACP  (cytosol)
   Genes: ECH_RS03370

93. 4-methyl-hexanoyl-ACP:malonyl-[acyl-carrier-protein] C-acyltransferase (decarboxylating), EC 2.3.1.0
   Malonyl-acyl-carrierprotein- + 4-methyl-hexanoyl-ACP -> CO2 + ACP + 6-methyl-3-oxo-octanoyl-ACP  (cytosol)
   Genes: ECH_RS03625 and ECH_RS01850

94. 6-methyl-3-oxo-octanoyl-ACP:NADP+ oxidoreductase, EC 1.1.1.0
   NADPH + H+ + 6-methyl-3-oxo-octanoyl-ACP <-> NADP + 6-methyl-3-hydroxy-octanoyl-ACP  (cytosol)
   Genes: ECH_RS02820

95. 6-methyl-3-hydroxy-octanoyl-ACP hydro-lyase, EC 4.2.1.0
   6-methyl-3-hydroxy-octanoyl-ACP -> H2O + 6-methyl-trans-oct-2-enoyl-ACP  (cytosol)

96. 6-methyl-trans-oct-2-enoyl-ACP:NAD+ oxidoreductase (A-specific), EC 1.3.1.0
   NADH + H+ + 6-methyl-trans-oct-2-enoyl-ACP -> NAD + 6-methyl-octanoyl-ACP  (cytosol)
   Genes: ECH_RS03370

97. 6-methyl-octanoyl-ACP:malonyl-[acyl-carrier-protein] C-acyltransferase (decarboxylating), EC 2.3.1.0
   Malonyl-acyl-carrierprotein- + 6-methyl-octanoyl-ACP -> CO2 + ACP + 8-methyl-3-oxo-decanoyl-ACP  (cytosol)
   Genes: ECH_RS03625 and ECH_RS01850

98. 8-methyl-3-oxo-decanoyl-ACP:NADP+ oxidoreductase, EC 1.1.1.0
   NADPH + H+ + 8-methyl-3-oxo-decanoyl-ACP <-> NADP + 8-methyl-3-hydroxy-decanoyl-ACP  (cytosol)
   Genes: ECH_RS02820

99. 8-methyl-3-hydroxy-decanoyl-ACP hydro-lyase, EC 4.2.1.0
   8-methyl-3-hydroxy-decanoyl-ACP -> H2O + 8-methyl-trans-dec-2-enoyl-ACP  (cytosol)

100. 8-methyl-trans-dec-2-enoyl-ACP:NAD+ oxidoreductase (A-specific), EC 1.3.1.0
   NADH + H+ + 8-methyl-trans-dec-2-enoyl-ACP -> NAD + 8-methyl-decanoyl-ACP  (cytosol)
   Genes: ECH_RS03370

101. 8-methyl-decanoyl-ACP:malonyl-[acyl-carrier-protein] C-acyltransferase (decarboxylating), EC 2.3.1.0
   Malonyl-acyl-carrierprotein- + 8-methyl-decanoyl-ACP -> CO2 + ACP + 10-methyl-3-oxo-dodecanoyl-ACP  (cytosol)
   Genes: ECH_RS03625 and ECH_RS01850

102. 10-methyl-3-oxo-dodecanoyl-ACP:NADP+ oxidoreductase, EC 1.1.1.0
   NADPH + H+ + 10-methyl-3-oxo-dodecanoyl-ACP <-> NADP + 10-methyl-3-hydroxy-dodecanoyl-ACP  (cytosol)
   Genes: ECH_RS02820

103. 10-methyl-3-hydroxy-dodecanoyl-ACP hydro-lyase, EC 4.2.1.0
   10-methyl-3-hydroxy-dodecanoyl-ACP -> H2O + 10-methyl-trans-dodec-2-enoyl-ACP  (cytosol)

104. 10-methyl-trans-dodec-2-enoyl-ACP:NAD+ oxidoreductase (A-specific), EC 1.3.1.0
   NADH + H+ + 10-methyl-trans-dodec-2-enoyl-ACP -> NAD + 10-methyl-dodecanoyl-ACP  (cytosol)
   Genes: ECH_RS03370

105. 10-methyl-dodecanoyl-ACP:malonyl-[acyl-carrier-protein] C-acyltransferase (decarboxylating), EC 2.3.1.0
   Malonyl-acyl-carrierprotein- + 10-methyl-dodecanoyl-ACP -> CO2 + ACP + 12-methyl-3-oxo-tetra-decanoyl-ACP  (cytosol)
   Genes: ECH_RS03625 and ECH_RS01850

106. 12-methyl-3-oxo-tetra-decanoyl-ACP:NADP+ oxidoreductase, EC 1.1.1.0
   NADPH + H+ + 12-methyl-3-oxo-tetra-decanoyl-ACP <-> NADP + 12-methyl-3-hydroxy-tetra-decanoyl-ACP  (cytosol)
   Genes: ECH_RS02820

107. 12-methyl-3-hydroxy-tetra-decanoyl-ACP hydro-lyase, EC 4.2.1.0
   12-methyl-3-hydroxy-tetra-decanoyl-ACP -> H2O + 12-methyl-trans-tetra-dec-2-enoyl-ACP  (cytosol)

108. 12-methyl-trans-tetra-dec-2-enoyl-ACP:NAD+ oxidoreductase (A-specific), EC 1.3.1.0
   NADH + H+ + 12-methyl-trans-tetra-dec-2-enoyl-ACP -> NAD + 12-methyl-tetra-decanoyl-ACP  (cytosol)
   Genes: ECH_RS03370

109. 12-methyl-tetra-decanoyl-ACP:malonyl-[acyl-carrier-protein] C-acyltransferase (decarboxylating), EC 2.3.1.0
   Malonyl-acyl-carrierprotein- + 12-methyl-tetra-decanoyl-ACP -> CO2 + ACP + 14-methyl-3-oxo-hexa-decanoyl-ACP  (cytosol)
   Genes: ECH_RS03625 and ECH_RS01850

110. 14-methyl-3-oxo-hexa-decanoyl-ACP:NADP+ oxidoreductase, EC 1.1.1.0
   NADPH + H+ + 14-methyl-3-oxo-hexa-decanoyl-ACP <-> NADP + 14-methyl-3-hydroxy-hexa-decanoyl-ACP  (cytosol)
   Genes: ECH_RS02820

111. 14-methyl-3-hydroxy-hexa-decanoyl-ACP hydro-lyase, EC 4.2.1.0
   14-methyl-3-hydroxy-hexa-decanoyl-ACP -> H2O + 14-methyl-trans-hexa-dec-2-enoyl-ACP  (cytosol)

112. 14-methyl-trans-hexa-dec-2-enoyl-ACP:NAD+ oxidoreductase (A-specific), EC 1.3.1.0
   NADH + H+ + 14-methyl-trans-hexa-dec-2-enoyl-ACP -> NAD + 14-methyl-hexa-decanoyl-ACP  (cytosol)
   Genes: ECH_RS03370

113. DNA replication
   -> DNA replication  (cytosol)
   Genes: ECH_RS03390 and ECH_RS02590 and ECH_RS00085 and ECH_RS03360 and ECH_RS03335 and ECH_RS04125 and ECH_RS03150 and ECH_RS00515 and ECH_RS03365 and ECH_RS02000 and ECH_RS03795 and ECH_RS03105 and ECH_RS03545 and ECH_RS01210 and ECH_RS03550

114. aminopeptidase, EC 3.4.13.18
   H2O + gly-asp-L <-> Glycine + L-Aspartate  (cytosol)
   Genes: ECH_RS04325 or ECH_RS01505

115. Gly-Phe aminopeptidase, EC 3.4.11.2
   H2O + Gly-Phe <-> Glycine + L-Phenylalanine  (cytosol)
   Genes: ECH_RS04325 or ECH_RS01505

116. aminopeptidase, EC 3.4.13.18
   H2O + L-alanylglycine <-> Glycine + L-Alanine  (cytosol)
   Genes: ECH_RS04325 or ECH_RS01505

117. Gly-Try aminopeptidase, EC 3.4.11.2
   H2O + Gly-Tyr <-> Glycine + L-Tyrosine  (cytosol)
   Genes: ECH_RS04325 or ECH_RS01505

118. aminopeptidase, EC 3.4.13.18
   H2O + Gly-Gln <-> Glycine + L-Glutamine  (cytosol)
   Genes: ECH_RS04325 or ECH_RS01505

119. Gly-Cys aminopeptidase, EC 3.4.11.2
   H2O + Gly-Cys <-> Glycine + L-Cysteine  (cytosol)
   Genes: ECH_RS04325 or ECH_RS01505

120. methionyl aminopeptidase
   H2O + gly-glu-L <-> L-Glutamate + Glycine  (cytosol)
   Genes: ECH_RS04325 or ECH_RS01505

121. 10-Formyltetrahydrofolate:L-glutamate ligase (ADP-forming), EC 6.3.2.12, 6.3.2.17
   ATP + L-Glutamate + 10-Formyltetrahydrofolate -> ADP + Phosphate + H+ + 10-Formyl-THF-L-glutamate  (cytosol)
   Genes: ECH_RS02935

122. methionyl aminopeptidase
   H2O + ala-L-glu-L <-> L-Glutamate + L-Alanine  (cytosol)
   Genes: ECH_RS04325 or ECH_RS01505

123. 4-Hydroxy-L-glutamate:2-oxoglutarate aminotransferase, EC 2.6.1.23
   2-Oxoglutarate + 4-Hydroxy-L-glutamate <-> L-Glutamate + 4-Hydroxy-2-oxoglutarate  (cytosol)
   Genes: ECH_RS03045

124. methionyl aminopeptidase
   H2O + ala-L-Thr-L <-> L-Alanine + L-Threonine  (cytosol)
   Genes: ECH_RS04325 or ECH_RS01505

125. aminopeptidase, EC 3.4.13.18
   H2O + Ala-Gln <-> L-Alanine + L-Glutamine  (cytosol)
   Genes: ECH_RS04325 or ECH_RS01505

126. aminopeptidase, EC 3.4.13.18
   H2O + ala-L-asp-L <-> L-Alanine + L-Aspartate  (cytosol)
   Genes: ECH_RS04325 or ECH_RS01505

127. aminopeptidase, EC 3.4.13.18
   H2O + Ala-His <-> L-Alanine + L-Histidine  (cytosol)
   Genes: ECH_RS04325 or ECH_RS01505

128. methionyl aminopeptidase
   H2O + H+ + met-L-ala-L <-> L-Alanine + L-Methionine  (cytosol)
   Genes: ECH_RS04325 or ECH_RS01505

129. aminopeptidase, EC 3.4.13.18
   H2O + Gly-Met <-> Glycine + L-Methionine  (cytosol)
   Genes: ECH_RS04325 or ECH_RS01505

130. Gly-Leu aminopeptidase, EC 3.4.11.2
   H2O + Gly-Leu <-> Glycine + L-Leucine  (cytosol)
   Genes: ECH_RS04325 or ECH_RS01505

131. methionyl aminopeptidase
   H2O + gly-asn-L <-> Glycine + L-Asparagine  (cytosol)
   Genes: ECH_RS04325 or ECH_RS01505

132. Threonine dehydrogenase
   NADH + Acetate + Glycine + 2 H+ -> H2O + NAD + L-Threonine  (cytosol)

133. para-aminobenzoate synthetase component II
   L-Glutamine + Chorismate -> Pyruvate + L-Glutamate + H+ + ABEE  (cytosol)

134. 2-Acetolactate pyruvate-lyase (carboxylating), EC 2.2.1.6
   Pyruvate + 2-Hydroxyethyl-ThPP -> TPP + ALCTT  (cytosol)

135. NAD kinase (dTTP), EC 2.7.1.23
   NAD + TTP <-> NADP + H+ + dTDP  (cytosol)
   Genes: ECH_RS00950

136. methionyl aminopeptidase
   H2O + gly-pro-L -> Glycine + L-Proline  (cytosol)
   Genes: ECH_RS04325 or ECH_RS01505

137. NCAIR synthetase and NCAIR mutase
   ATP + H2CO3 + AIR -> ADP + Phosphate + H+ + 5'-Phosphoribosyl-4-carboxy-5-aminoimidazole  (cytosol)
   Genes: ECH_RS04205 and ECH_RS00670

138. 14-methyl-trans-pentadec-2-enoyl-ACP:NAD+ oxidoreductase (A-specific), EC 1.3.1.0
   NADH + H+ + 14-methyl-trans-pentadec-2-enoyl-ACP -> NAD + 14-methyl-pentadecanoyl-ACP  (cytosol)
   Genes: ECH_RS03370

139. 4-amino-5-hydroxymethyl-2-methylpyrimidine synthetase
   H2O + AIR <-> 0.5 O2 + Phosphate + H+ + Glycolaldehyde + Toxopyrimidine  (cytosol)
   Genes: ECH_RS03320

140. Acetyl-CoA:carbon-dioxide ligase (ADP-forming), EC 6.4.1.2
   Acetyl-CoA + Carboxybiotin-carboxyl-carrier protein -> Malonyl-CoA + Holo-[carboxylase]  (cytosol)
   Genes: ECH_RS02500

141. 10-methyl-trans-undec-2-enoyl-ACP:NAD+ oxidoreductase (A-specific), EC 1.3.1.0
   NADH + H+ + 10-methyl-trans-undec-2-enoyl-ACP -> NAD + 10-methyl-undecanoyl-ACP  (cytosol)
   Genes: ECH_RS03370

142. 10-methyl-undecanoyl-ACP:malonyl-[acyl-carrier-protein] C-acyltransferase (decarboxylating), EC 2.3.1.0
   Malonyl-acyl-carrierprotein- + 10-methyl-undecanoyl-ACP -> CO2 + ACP + 12-methyl-3-oxo-tridecanoyl-ACP  (cytosol)
   Genes: ECH_RS03625 and ECH_RS01850

143. 12-methyl-3-oxo-tridecanoyl-ACP:NADP+ oxidoreductase, EC 1.1.1.0
   NADPH + H+ + 12-methyl-3-oxo-tridecanoyl-ACP <-> NADP + 12-methyl-3-hydroxy-tridecanoyl-ACP  (cytosol)
   Genes: ECH_RS02820

144. 6-methyl-trans-hept-2-enoyl-ACP:NAD+ oxidoreductase (A-specific), EC 1.3.1.0
   NADH + H+ + 6-methyl-trans-hept-2-enoyl-ACP -> NAD + 6-methyl-heptanoyl-ACP  (cytosol)
   Genes: ECH_RS03370

145. 6-methyl-heptanoyl-ACP:malonyl-[acyl-carrier-protein] C-acyltransferase (decarboxylating), EC 2.3.1.0
   Malonyl-acyl-carrierprotein- + 6-methyl-heptanoyl-ACP -> CO2 + ACP + 8-methyl-3-oxo-nonanoyl-ACP  (cytosol)
   Genes: ECH_RS03625 and ECH_RS01850

146. 8-methyl-3-oxo-nonanoyl-ACP:NADP+ oxidoreductase, EC 1.1.1.0
   NADPH + H+ + 8-methyl-3-oxo-nonanoyl-ACP <-> NADP + 8-methyl-3-hydroxy-nonanoyl-ACP  (cytosol)
   Genes: ECH_RS02820

147. guanylate kinase (GMP:dATP)
   H+ + dATP + GMP <-> GDP + dADP  (cytosol)
   Genes: ECH_RS01310

148. RNA transcription
   -> RNA transcription  (cytosol)
   Genes: ECH_RS03145 and ECH_RS03890 and ECH_RS04505 and ECH_RS03885 and ECH_RS02360 and ECH_RS00030 and ECH_RS01785 and ECH_RS01810 and ECH_RS04280

149. Ferrocytochrome-c:oxygen oxidoreductase, EC 1.7.2.1, 1.9.3.1
   O2 + 4 H+ + 4 Cytochrome c2+ <-> 2 H2O + 4 Cytochrome c3+  (cytosol)
   Genes: ECH_RS04095 or ECH_RS04100 or ECH_RS00155

150. aminopeptidase, EC 3.4.13.18
   H2O + Ala-Leu -> L-Alanine + L-Leucine  (cytosol)
   Genes: ECH_RS04325 or ECH_RS01505

151. 2-octaprenyl-6-methoxyphenol hydroxylase
   O2 + 2-Octaprenyl-6-methoxyphenol -> H2O + 2-Octaprenyl-6-methoxy-1,4-benzoquinone  (cytosol)
   Genes: ECH_RS00110

152. Protein biosynthesis
   -> Protein biosynthesis  (cytosol)
   Genes: ECH_RS03905 and ECH_RS04165 and ECH_RS00565 and ECH_RS03185 and ECH_RS04000 and ECH_RS01715 and ECH_RS03020 and ECH_RS03945 and ECH_RS02285 and ECH_RS04015 and ECH_RS01735 and ECH_RS04440 and ECH_RS03900 and ECH_RS00035 and ECH_RS01745 and ECH_RS02140 and ECH_RS03380 and ECH_RS03940 and ECH_RS00400 and ECH_RS01720 and ECH_RS02455 and ECH_RS00045 and ECH_RS01760 and ECH_RS02765 and ECH_RS04160 and ECH_RS01695 and ECH_RS04085 and ECH_RS01790 and ECH_RS00955 and ECH_RS00800 and ECH_RS01160 and ECH_RS02245 and ECH_RS00700 and ECH_RS01750 and ECH_RS01665 and ECH_RS01365 and ECH_RS01840 and ECH_RS01710 and ECH_RS01245 and ECH_RS00820 and ECH_RS02940 and ECH_RS00830 and ECH_RS03685 and ECH_RS01730 and ECH_RS01670 and ECH_RS00325 and ECH_RS01685 and ECH_RS01700 and ECH_RS00130 and ECH_RS01795 and ECH_RS03300 and ECH_RS02280 and ECH_RS02005 and ECH_RS00125 and ECH_RS04190 and ECH_RS01780 and ECH_RS03895 and ECH_RS01725 and ECH_RS01340 and ECH_RS01740 and ECH_RS00825 and ECH_RS01775 and ECH_RS01250 and ECH_RS01705 and ECH_RS02240 and ECH_RS01690 and ECH_RS01675 and ECH_RS01680 and ECH_RS03755 and ECH_RS01755 and ECH_RS02525 and ECH_RS01255 and ECH_RS03600

153. 3-Oxooctodecanoyl-ACP:malonyl-[acyl-carrier-protein] C-acyltransferase (decarboxylating), EC 2.3.1.0
   hexadecanoyl-acp + Malonyl-acyl-carrierprotein- -> CO2 + ACP + 3-Oxooctodecanoyl-ACP  (cytosol)
   Genes: ECH_RS03625 and ECH_RS01850

154. 3-Hydroxyoctodecanoyl-ACP:NADP+ oxidoreductase, EC 1.1.1.0
   NADPH + H+ + 3-Oxooctodecanoyl-ACP <-> NADP + 3-Hydroxyoctodecanoyl-ACP  (cytosol)
   Genes: ECH_RS02820

155. rxn04132
   H2O + 5-Hydroxyisourate -> CO2 + H+ + (R)-Allantoin  (cytosol)

156. 4-methyl-trans-pent-2-enoyl-ACP:NAD+ oxidoreductase (A-specific), EC 1.3.1.0
   NADH + H+ + 4-methyl-trans-pent-2-enoyl-ACP -> NAD + 4-methyl-pentanoyl-ACP  (cytosol)
   Genes: ECH_RS03370

157. 4-methyl-pentanoyl-ACP:malonyl-[acyl-carrier-protein] C-acyltransferase (decarboxylating), EC 2.3.1.0
   Malonyl-acyl-carrierprotein- + 4-methyl-pentanoyl-ACP -> CO2 + ACP + 6-methyl-3-oxo-heptanoyl-ACP  (cytosol)
   Genes: ECH_RS03625 and ECH_RS01850

158. 6-methyl-3-oxo-heptanoyl-ACP:NADP+ oxidoreductase, EC 1.1.1.0
   NADPH + H+ + 6-methyl-3-oxo-heptanoyl-ACP <-> NADP + 6-methyl-3-hydroxy-heptanoyl-ACP  (cytosol)
   Genes: ECH_RS02820

159. 12-methyl-trans-tridec-2-enoyl-ACP:NAD+ oxidoreductase (A-specific), EC 1.3.1.0
   NADH + H+ + 12-methyl-trans-tridec-2-enoyl-ACP -> NAD + 12-methyl-tridecanoyl-ACP  (cytosol)
   Genes: ECH_RS03370

160. 12-methyl-tridecanoyl-ACP:malonyl-[acyl-carrier-protein] C-acyltransferase (decarboxylating), EC 2.3.1.0
   Malonyl-acyl-carrierprotein- + 12-methyl-tridecanoyl-ACP -> CO2 + ACP + 14-methyl-3-oxo-pentadecanoyl-ACP  (cytosol)
   Genes: ECH_RS03625 and ECH_RS01850

161. 14-methyl-3-oxo-pentadecanoyl-ACP:NADP+ oxidoreductase, EC 1.1.1.0
   NADPH + H+ + 14-methyl-3-oxo-pentadecanoyl-ACP <-> NADP + 14-methyl-3-hydroxy-pentadecanoyl-ACP  (cytosol)
   Genes: ECH_RS02820

162. glycerol-3-phosphate: acyl-coa acyltransferase (16:0), EC 2.3.1.15
   H+ + Glycerol-3-phosphate + Palmitoyl-CoA -> CoA + 1-hexadecanoyl-sn-glycerol 3-phosphate  (cytosol)
   Genes: ECH_RS01845 and ECH_RS00145

163. palmitoyl-1-acylglycerol-3-phosphate O-acyltransferase, EC 2.3.1.51
   Palmitoyl-CoA + 1-hexadecanoyl-sn-glycerol 3-phosphate -> CoA + 1,2-dihexadecanoyl-sn-glycerol 3-phosphate  (cytosol)
   Genes: ECH_RS00330

164. Dihydrolipoamide:NAD+ oxidoreductase, EC 1.8.1.4
   NAD + Dihydrolipoamide <-> NADH + H+ + Lipoamide  (cytosol)
   Genes: ECH_RS02120

165. 8-methyl-trans-non-2-enoyl-ACP:NAD+ oxidoreductase (A-specific), EC 1.3.1.0
   NADH + H+ + 8-methyl-trans-non-2-enoyl-ACP -> NAD + 8-methyl-nonanoyl-ACP  (cytosol)
   Genes: ECH_RS03370

166. 8-methyl-nonanoyl-ACP:malonyl-[acyl-carrier-protein] C-acyltransferase (decarboxylating), EC 2.3.1.0
   Malonyl-acyl-carrierprotein- + 8-methyl-nonanoyl-ACP -> CO2 + ACP + 10-methyl-3-oxo-undecanoyl-ACP  (cytosol)
   Genes: ECH_RS03625 and ECH_RS01850

167. 10-methyl-3-oxo-undecanoyl-ACP:NADP+ oxidoreductase, EC 1.1.1.0
   NADPH + H+ + 10-methyl-3-oxo-undecanoyl-ACP <-> NADP + 10-methyl-3-hydroxy-undecanoyl-ACP  (cytosol)
   Genes: ECH_RS02820

168. rxn04133
   H2O + 5-Hydroxyisourate -> CO2 + H+ + Allantoin  (cytosol)

169. hydrogen peroxide reductase (thioredoxin), EC 1.11.1.-
   H2O2 + trdrd -> 2 H2O + trdox  (cytosol)
   Genes: ECH_RS00915

170. protein-dithiol:NADP+ oxidoreductase, EC 1.8.1.8
   NADP + Protein dithiol <-> NADPH + H+ + Protein disulfide  (cytosol)
   Genes: ECH_RS04345

171. trans-Octodec-2-enoyl-ACP:NAD+ oxidoreductase (A-specific), EC 1.3.1.0
   NADH + H+ + trans-Octodec-2-enoyl-ACP -> NAD + Octodecanoyl-ACP  (cytosol)
   Genes: ECH_RS03370

172. 4-hydroxy-benzyl-alcohol dehydrogenase
   NAD + 4-Hydroxy-benzylalcohol -> NADH + H+ + p-Hydroxybenzaldehyde  (cytosol)

173. rxn12060
   2 S-Adenosyl-homocysteine + 2 H+ + Theophylline -> 2 S-Adenosyl-L-methionine + XAN  (cytosol)

174. Spermidine synthase
   S-Adenosyl-L-methionine + Putrescine -> CO2 + 5-Methylthioadenosine + Spermidine  (cytosol)

175. S-Adenosyl-L-methionine hydrolase, EC 3.3.1.2
   H+ + 5-Methylthioadenosine + L-Homoserine -> H2O + S-Adenosyl-L-methionine  (cytosol)

176. 5-formyltetrahydrofolate cyclo-ligase
   2 H2O + ATP + 10-Formyltetrahydrofolate -> O2 + ADP + Phosphate + H+ + 5-Methyltetrahydrofolate  (cytosol)

177. stearoyl-cardiolipin synthase
   2 Phosphatidylglycerol dioctadecanoyl -> Glycerol + Stearoylcardiolipin (B. subtilis)  (cytosol)

178. (S)-2-methylbutanoyl-CoA:oxygen 2,3-oxidoreductase, EC 1.3.99.2
   2 H2O + 2 Tiglyl-CoA -> O2 + 2 2-Methylbutyryl-CoA  (cytosol)

179. rxn12008, EC 2.5.1.-
   Isopentenyldiphosphate + all-trans-Heptaprenyl diphosphate -> PPi + H+ + Farnesylfarnesylgeraniol  (cytosol)

180. D-glucose-6-phosphate aldose-ketose-isomerase, EC 5.3.1.9
   D-glucose-6-phosphate -> D-fructose-6-phosphate  (cytosol)

181. Glucosamine-6-phosphate deaminase
   NH3 + D-fructose-6-phosphate -> H2O + D-Glucosamine1-phosphate  (cytosol)

182. menaquinone biosynthesis protein-related, EC 2.5.1.64, 4.1.1.71, 4.1.3.-
   2-Oxoglutarate + H+ + Isochorismate -> CO2 + Pyruvate + SHCHC  (cytosol)

183. L-serine:NAD+ oxidoreductase (deaminating), EC 1.4.1.7
   NADH + NH3 + H+ + Hydroxypyruvate -> H2O + NAD + L-Serine  (cytosol)

184. Adenosine 3',5'-bisphosphate 3'-phosphohydrolase, EC 3.1.3.7
   H2O + Adenosine 3-5-bisphosphate -> Phosphate + AMP  (cytosol)

Genes: ECH_RS03370, ECH_RS04195, ECH_RS00960, ECH_RS03390, ECH_RS02590, ECH_RS00085, ECH_RS03360, ECH_RS03335, ECH_RS04125, ECH_RS03150, ECH_RS00515, ECH_RS03365, ECH_RS02000, ECH_RS03795, ECH_RS03105, ECH_RS03545, ECH_RS01210, ECH_RS03550, ECH_RS03625, ECH_RS01850, ECH_RS03235, ECH_RS03725, ECH_RS04325, ECH_RS01505, ECH_RS02935, ECH_RS04380, ECH_RS01845, ECH_RS00145, ECH_RS01095, ECH_RS00330, ECH_RS02820, ECH_RS00950, ECH_RS04205, ECH_RS00670, ECH_RS03320, ECH_RS02500, ECH_RS01310, ECH_RS03230, ECH_RS03145, ECH_RS03890, ECH_RS04505, ECH_RS03885, ECH_RS02360, ECH_RS00030, ECH_RS01785, ECH_RS01810, ECH_RS04280, ECH_RS04095, ECH_RS04100, ECH_RS00155, ECH_RS00110, ECH_RS03905, ECH_RS04165, ECH_RS00565, ECH_RS03185, ECH_RS04000, ECH_RS01715, ECH_RS03020, ECH_RS03945, ECH_RS02285, ECH_RS04015, ECH_RS01735, ECH_RS04440, ECH_RS03900, ECH_RS00035, ECH_RS01745, ECH_RS02140, ECH_RS03380, ECH_RS03940, ECH_RS00400, ECH_RS01720, ECH_RS02455, ECH_RS00045, ECH_RS01760, ECH_RS02765, ECH_RS04160, ECH_RS01695, ECH_RS04085, ECH_RS01790, ECH_RS00955, ECH_RS00800, ECH_RS01160, ECH_RS02245, ECH_RS00700, ECH_RS01750, ECH_RS01665, ECH_RS01365, ECH_RS01840, ECH_RS01710, ECH_RS01245, ECH_RS00820, ECH_RS02940, ECH_RS00830, ECH_RS03685, ECH_RS01730, ECH_RS01670, ECH_RS00325, ECH_RS01685, ECH_RS01700, ECH_RS00130, ECH_RS01795, ECH_RS03300, ECH_RS02280, ECH_RS02005, ECH_RS00125, ECH_RS04190, ECH_RS01780, ECH_RS03895, ECH_RS01725, ECH_RS01340, ECH_RS01740, ECH_RS00825, ECH_RS01775, ECH_RS01250, ECH_RS01705, ECH_RS02240, ECH_RS01690, ECH_RS01675, ECH_RS01680, ECH_RS03755, ECH_RS01755, ECH_RS02525, ECH_RS01255, ECH_RS03600, ECH_RS03045, ECH_RS02120, ECH_RS00915, ECH_RS04345